Lcrispatus_draftGEM_v4 (V-Varga/Vaginomics__GEMs_MCMM): Arginine biosynthesis
Organism: an organism or community that the file does not name
4 reactions and 15 genes.

reaction | equation | compartment | EC | gene rule | PMID
R00150: ATP carbamate phosphotransferase | ATP + Ammonia + HCO3 ⇌ H2O + ADP + Carbamoyl_phosphate | system | 2.7.2.2 | LCRIS_01247 | -
R00552: L Arginine iminohydrolase | H2O + L_Arginine ⇌ Ammonia + L_Citrulline | system | 3.5.3.6 | LCRIS_01250 or Lcrispatus_WP_089146778.1 | -
R00253: L Glutamate ammonia ligase ADP forming | ATP + Ammonia + L_Glutamate ⇌ ADP + Orthophosphate + L_Glutamine | system | 6.3.1.2 | LCRIS_01451 or Lcrispatus_WP_005719812.1 | -
R00256: L glutamine amidohydrolase | H2O + L_Glutamine ⇌ Ammonia + L_Glutamate | system | 1.4.1.13, 1.4.1.14, 1.4.7.1, 2.6.1.85 | LCRIS_01030 or LCRIS_01130 or LCRIS_01131 or LCRIS_01369 or LCRIS_01370 or Lcrispatus_WP_013086377.1 or Lcrispatus_WP_150352366.1 or Lcrispatus_WP_158181869.1 or Lcrispatus_WP_158181900.1 or Lcrispatus_WP_158182005.1 | -